Cardiolipin Biosynthesis CL(i-13:0/i-15:0/i-12:0/a-21:0) (SMP0057975, PW058900)

Organism: Homo sapiens
Category: Disease

Description
Cardiolipin (CL) is an important component of the inner mitochondrial membrane where it constitutes about 20% of the total lipid composition. It is essential for the optimal function of numerous enzymes that are involved in mitochondrial energy metabolism. (Wikipedia) Cardiolipin biosynthesis occurs mainly in the mitochondria, but there also exists an alternative synthesis route for CDP-diacylglycerol that takes place in the endoplasmic reticulum. This second route may supplement this pathway. All membrane-localized enzymes are coloured dark green in the image. First, dihydroxyacetone phosphate (or glycerone phosphate) from glycolysis is used by the cytosolic enzyme glycerol-3-phosphate dehydrogenase [NAD(+)] to synthesize sn-glycerol 3-phosphate. Second, the mitochondrial outer membrane enzyme glycerol-3-phosphate acyltransferase esterifies an acyl-group to the sn-1 position of sn-glycerol 3-phosphate to form 1-acyl-sn-glycerol 3-phosphate (lysophosphatidic acid or LPA). Third, the enzyme 1-acyl-sn-glycerol-3-phosphate acyltransferase converts LPA into phosphatidic acid (PA or 1,2-diacyl-sn-glycerol 3-phosphate) by esterifying an acyl-group to the sn-2 position of the glycerol backbone. PA is then transferred to the inner mitochondrial membrane to continue cardiolipin synthesis. Fourth, magnesium-dependent phosphatidate cytidylyltransferase catalyzes the conversion of PA into CDP-diacylglycerol. Fifth, CDP-diacylglycerol--glycerol-3-phosphate 3-phosphatidyltransferase synthesizes phosphatidylglycerophosphate (PGP). Sixth, phosphatidylglycerophosphatase and protein-tyrosine phosphatase dephosphorylates PGP to form phosphatidylglycerol (PG). Last, cardiolipin synthase catalyzes the synthesis of cardiolipin by transferring a phosphatidyl group from a second CDP-diacylglycerol to PG. It requires a divalent metal cation cofactor. Newly synthesized cardiolipins undergo remodeling, a process carried out by the enzyme tafazzin. A mutated tafazzin gene disrupts this post-synthetic remodeling and causes Barth syndrome (BTHS), an X-linked human disease (PMID: 16973164). BTHS patients seem to lack acyl specificity and consequently, many potential cardiolipin species can exist (PMID: 16226238).

Reactions and transport
1. NADH + Dihydroxyacetone phosphate + Hydrogen Ion => NAD + Glycerol 3-phosphate; catalyst: Glycerol-3-phosphate dehydrogenase [NAD(+)], cytoplasmic (GPD1)
2. Isotridecanoyl-CoA + Glycerol 3-phosphate => Coenzyme A + LPA(i-13:0/0:0); catalyst: Glycerol-3-phosphate acyltransferase 1, mitochondrial (GPAM)
3. LPA(i-13:0/0:0) + Isopentadecanoyl-CoA => Coenzyme A + PA(i-13:0/i-15:0); catalyst: 1-acyl-sn-glycerol-3-phosphate acyltransferase epsilon (AGPAT5)
4. PA(i-13:0/i-15:0) + Cytidine triphosphate => CDP-DG(i-13:0/i-15:0) + Pyrophosphate; catalyst: Phosphatidate cytidylyltransferase 2 (CDS2); EC 2.7.7.41
5. CDP-DG(i-13:0/i-15:0) + Glycerol 3-phosphate => Cytidine monophosphate + PGP(i-13:0/i-15:0); catalyst: CDP-diacylglycerol--glycerol-3-phosphate 3-phosphatidyltransferase, mitochondrial (PGS1); EC 2.7.8.5
6. Water + PGP(i-13:0/i-15:0) => PG(i-13:0/i-15:0) + Phosphate; catalyst: Phosphatidylglycerophosphatase and protein-tyrosine phosphatase 1 (PTPMT1)
7. PG(i-13:0/i-15:0) + CDP-DG(i-12:0/a-21:0) => Cytidine monophosphate + CL(i-13:0/i-15:0/i-12:0/a-21:0); catalyst: Cardiolipin synthase (CRLS1)

Linked pathways
Glycolysis via Dihydroxyacetone phosphate

Proteins
Phosphatidate cytidylyltransferase 2 (CDS2, O95674); Cardiolipin synthase (CRLS1, Q9UJA2); CDP-diacylglycerol--glycerol-3-phosphate 3-phosphatidyltransferase, mitochondrial (PGS1, Q32NB8); Glycerol-3-phosphate acyltransferase 1, mitochondrial (GPAM, Q9HCL2); Glycerol-3-phosphate dehydrogenase [NAD(+)], cytoplasmic (GPD1, P21695); Phosphatidylglycerophosphatase and protein-tyrosine phosphatase 1 (PTPMT1, Q8WUK0); 1-acyl-sn-glycerol-3-phosphate acyltransferase epsilon (AGPAT5, Q9NUQ2)

Metabolites
CDP-DG(i-12:0/a-21:0); CDP-DG(i-13:0/i-15:0); CL(i-13:0/i-15:0/i-12:0/a-21:0); Coenzyme A; Cytidine monophosphate; Cytidine triphosphate; Dihydroxyacetone phosphate; Glycerol 3-phosphate; Hydrogen Ion; Isopentadecanoyl-CoA; Isotridecanoyl-CoA; LPA(i-13:0/0:0); NAD; NADH; PA(i-13:0/i-15:0); PG(i-13:0/i-15:0); PGP(i-13:0/i-15:0); Phosphate; Pyrophosphate; Water

References
PMID 16678169, PMID 21173190, PMID 22409430, PMID 18238778, PMID 16460752, PMID 24549054, PMID 7772607, PMID 14702039, PMID 17974005